One subsystem of GEM_coregenes_L_fermentum__in_MRS (Wannesvb/2025_GEMS_syncom_vagina), a genome-scale metabolic model of an organism or community that the file does not name: 11 reactions and 11 genes.
The model file names no subsystems; reactions are grouped by the subsystem or pathway that their identifiers have in BiGG, VMH, KEGG or MetaCyc, so a group may be only a fragment of its pathway.

1. ATP:GTP 3'-diphosphotransferase, EC 2.7.6.5
   ATP + GTP => AMP + Guanosine 3'-diphosphate 5'-triphosphate + H+  (cytosol)
   Genes: GCF_014830195_1_ASM1483019v1_protein_faa_WP_003682160_1
   Rhea 22088, 22089; KEGG R00429; MetaNetX MNXR100457

2. 6-hydroxymethyl-dihydropterin pyrophosphokinase
   6-hydroxymethyl dihydropterin + ATP => 6-hydroxymethyl-dihydropterin pyrophosphate + AMP + H+  (cytosol)
   Genes: GCF_030845215_1_ASM3084521v1_protein_faa_WP_003683660_1

3. Lipoate-ATP adenylate transferase
   ATP + H+ + Lipoate => Lipoyl-AMP + Diphosphate  (cytosol)
   Genes: GCF_025191635_1_ASM2519163v1_protein_faa_WP_024501222_1

4. NAD kinase
   ATP + NAD+ => ADP + NADP+ + H+  (cytosol)
   Genes: GCF_003346795_1_ASM334679v1_protein_faa_WP_003686313_1

5. Phosphopantothenate-cysteine ligase
   D-4'-Phosphopantothenate + CTP + L-Cysteine => N-((R)-4-Phosphopantothenoyl)-L-cysteine + CMP + Diphosphate + H+  (cytosol)
   Genes: GCF_014926345_1_ASM1492634v1_protein_faa_WP_104878343_1

6. Riboflavin kinase
   ATP + Riboflavin C17H20N4O6 => ADP + FMN C17H19N4O9P + H+  (cytosol)
   Genes: GCF_025191545_1_ASM2519154v1_protein_faa_WP_057727676_1

7. FMN adenylyltransferase
   ATP + FMN C17H19N4O9P + H+ => FAD + Diphosphate  (cytosol)
   Genes: GCF_025191545_1_ASM2519154v1_protein_faa_WP_057727676_1

8. Hydrogen peroxide reductase (thioredoxin), EC 1.11.1.15, 1.11.1.16
   Hydrogen peroxide + Reduced thioredoxin => 2 H2O + Oxidized thioredoxin  (cytosol)
   Genes: GCF_006538825_1_ASM653882v1_protein_faa_WP_003681362_1 or GCF_030939615_1_ASM3093961v1_protein_faa_WP_003685822_1
   MetaNetX MNXR104815

9. Thiazole phosphate synthesis
   ATP + L-Cysteine + 1-deoxy-D-xylulose 5-phosphate + L-Tyrosine => 4-Hydroxy-benzyl alcohol + 4-Methyl-5-(2-phosphoethyl)-thiazole + L-Alanine + AMP + CO2 + H2O + Diphosphate + H+  (cytosol)
   Genes: GCF_017134335_1_ASM1713433v1_protein_faa_WP_003685978_1 or GCF_024385625_1_ASM2438562v1_protein_faa_WP_012391137_1

10. GcvH-L complex ADP ribosylation
   N-Lipoyl gcvh-L protein + NAD+ => N-Lipoyl ADP-ribose gcvh-L protein + Nicotinamide  (cytosol)

11. GcvH-L complex reverse ADP ribosylation
   N-Lipoyl ADP-ribose gcvh-L protein + H2O => ADPribose + N-Lipoyl gcvh-L protein + H+  (cytosol)
   Genes: GCF_900163585_1_LFS6_protein_faa_WP_057194133_1

Genes: GCF_025191545_1_ASM2519154v1_protein_faa_WP_057727676_1, GCF_900163585_1_LFS6_protein_faa_WP_057194133_1, GCF_014830195_1_ASM1483019v1_protein_faa_WP_003682160_1, GCF_030845215_1_ASM3084521v1_protein_faa_WP_003683660_1, GCF_025191635_1_ASM2519163v1_protein_faa_WP_024501222_1, GCF_003346795_1_ASM334679v1_protein_faa_WP_003686313_1, GCF_014926345_1_ASM1492634v1_protein_faa_WP_104878343_1, GCF_006538825_1_ASM653882v1_protein_faa_WP_003681362_1, GCF_030939615_1_ASM3093961v1_protein_faa_WP_003685822_1, GCF_017134335_1_ASM1713433v1_protein_faa_WP_003685978_1, GCF_024385625_1_ASM2438562v1_protein_faa_WP_012391137_1

Subsystem: Cofactor and Prosthetic Group Metabolism